Pantothenate and CoA biosynthesis - Leifsonia xyli subsp. cynodontis DSM 46306
KEGG pathway lxy00770
Organism: Leifsonia xyli subsp. cynodontis DSM 46306 (Prokaryotes > Bacteria > Actinomycetota > Leifsonia)
Genes are placed on KEGG's reference pathway by orthology. The organism may not use every step.
Class: Metabolism > Metabolism of cofactors and vitamins

[Coenzyme A biosynthesis, pantothenate => CoA (module M00120, complete in this genome)]
Step 1: Pantothenate => D-4'-Phosphopantothenate. ATP + Pantothenate <=> ADP + D-4'-Phosphopantothenate (R03018, EC 2.7.1.33). Catalysed by type I pantothenate kinase: O159_05320.
Step 2: D-4'-Phosphopantothenate => (R)-4'-Phosphopantothenoyl-L-cysteine. CTP + D-4'-Phosphopantothenate + L-Cysteine <=> CMP + Diphosphate + (R)-4'-Phosphopantothenoyl-L-cysteine (R04231, EC 6.3.2.5). Catalysed by phosphopantothenoylcysteine decarboxylase / phosphopantothenate---cysteine ligase: O159_11990.
Step 3: (R)-4'-Phosphopantothenoyl-L-cysteine => Pantetheine 4'-phosphate. (R)-4'-Phosphopantothenoyl-L-cysteine <=> Pantetheine 4'-phosphate + CO2 (R03269, EC 4.1.1.36). Catalysed by phosphopantothenoylcysteine decarboxylase / phosphopantothenate---cysteine ligase: O159_11990.
Step 4: Pantetheine 4'-phosphate <=> Dephospho-CoA. ATP + Pantetheine 4'-phosphate <=> Diphosphate + Dephospho-CoA (R03035, EC 2.7.7.3). Catalysed by pantetheine-phosphate adenylyltransferase: O159_10070.
Step 5: Dephospho-CoA => CoA. ATP + Dephospho-CoA <=> ADP + CoA (R00130, EC 2.7.1.24). Catalysed by dephospho-CoA kinase: O159_12550.

[Pantothenate biosynthesis, valine/L-aspartate => pantothenate (module M00119, partly present)]
Step 1: L-Valine <=> 3-Methyl-2-oxobutanoic acid. L-Valine + 2-Oxoglutarate <=> 3-Methyl-2-oxobutanoic acid + L-Glutamate (R01214, EC 2.6.1.42). Catalysed by branched-chain amino acid aminotransferase: O159_17680.
Step 2: 3-Methyl-2-oxobutanoic acid => 2-Dehydropantoate. 5,10-Methylenetetrahydrofolate + 3-Methyl-2-oxobutanoic acid + H2O <=> Tetrahydrofolate + 2-Dehydropantoate (R01226, EC 2.1.2.11). Catalysed by 3-methyl-2-oxobutanoate hydroxymethyltransferase: O159_15880.
Step 3: 2-Dehydropantoate <=> (R)-Pantoate. (R)-Pantoate + NADP+ <=> 2-Dehydropantoate + NADPH + H+ (R02472, EC 1.1.1.169). Catalysed by 2-dehydropantoate 2-reductase: O159_07640, O159_18410.
Step 4: New starting compound: L-Aspartate => beta-Alanine. Reaction R00489. No gene is listed for this step.
Step 5: (R)-Pantoate + beta-Alanine => Pantothenate. ATP + (R)-Pantoate + beta-Alanine <=> AMP + Diphosphate + Pantothenate (R02473, EC 6.3.2.1). Catalysed by pantoate--beta-alanine ligase: O159_03380.

[Further reactions]
* 3-Aminopropanal => beta-Alanine. 3-Aminopropanal + NAD+ + H2O <=> beta-Alanine + NADH + H+ (R00904, EC 1.2.1.3). Catalysed by aldehyde dehydrogenase (NAD+): O159_07860.
* CoA + Apo-[acyl-carrier protein] => Acyl-carrier protein + Adenosine 3',5'-bisphosphate. CoA + Apo-[acyl-carrier protein] <=> Adenosine 3',5'-bisphosphate + Acyl-carrier protein (R01625, EC 2.7.8.7). Catalysed by holo-[acyl-carrier protein] synthase: O159_05340.
* Pyruvate => (S)-2-Acetolactate. (S)-2-Acetolactate + CO2 <=> 2 Pyruvate (R00226, EC 2.2.1.6). Catalysed by acetolactate synthase I/II/III large subunit: O159_17740; acetolactate synthase I/III small subunit: O159_17730.
* (S)-2-Acetolactate => (R)-2,3-Dihydroxy-3-methylbutanoate. (R)-2,3-Dihydroxy-3-methylbutanoate + NADP+ <=> (S)-2-Acetolactate + NADPH + H+ (R04439, EC 1.1.1.86). Catalysed by ketol-acid reductoisomerase: O159_17720.
* (R)-2,3-Dihydroxy-3-methylbutanoate => 3-Methyl-2-oxobutanoic acid. (R)-2,3-Dihydroxy-3-methylbutanoate <=> 3-Methyl-2-oxobutanoic acid + H2O (R04441, EC 4.2.1.9). Catalysed by dihydroxy-acid dehydratase: O159_17750.
* Pantetheine => Pantetheine 4'-phosphate. ATP + Pantetheine <=> ADP + Pantetheine 4'-phosphate (R02971, EC 2.7.1.33). Catalysed by type I pantothenate kinase: O159_05320.
* N-((R)-Pantothenoyl)-L-cysteine => (R)-4'-Phosphopantothenoyl-L-cysteine. ATP + N-((R)-Pantothenoyl)-L-cysteine <=> ADP + (R)-4'-Phosphopantothenoyl-L-cysteine (R04391, EC 2.7.1.33). Catalysed by type I pantothenate kinase: O159_05320.

[Modules complete in this genome]
* Valine/isoleucine biosynthesis, pyruvate => valine / 2-oxobutanoate => isoleucine (M00019)
* Coenzyme A biosynthesis, pantothenate => CoA (M00120)
